agita_genomic (mishakula-group/Dechloromonas_agitata_GSM): UDP-N-acetylmuramoyl-pentapeptide biosynthesis I (meso-diaminopimelate containing)
Organism: an organism or community that the file does not name
9 reactions and 7 genes.

1. Phosphoenolpyruvate:UDP-N-acetyl-D-glucosamine 1-carboxyvinyl-transferase, EC 2.5.1.7
   Phosphoenolpyruvate-c0 + UDP-N-acetylglucosamine-c0 → Phosphate-c0 + UDP-N-acetylglucosamine enolpyruvate-c0  (cytosol)
   Genes: NZ_KI912532_1_1772876_1774108

2. UDP-N-acetylmuramate:NADP+ oxidoreductase, EC 1.3.1.98, 1.1.1.158
   H+-c0 + NADPH-c0 + UDP-N-acetylglucosamine enolpyruvate-c0 → NADP-c0 + UDP-MurNAc-c0  (cytosol)
   Genes: NZ_KI912532_1_834036_835031

3. UDP-N-acetylmuramate:NADP+ oxidoreductase, EC 1.3.1.98, 1.1.1.158
   NAD-c0 + UDP-MurNAc-c0 → H+-c0 + NADH-c0 + UDP-N-acetylglucosamine enolpyruvate-c0  (cytosol)
   Genes: NZ_KI912532_1_834036_835031 Closed in the default model.

4. UDP-N-acetylmuramate:L-alanine ligase (ADP-forming), EC 6.3.2.8
   ATP-c0 + L-Alanine-c0 + UDP-MurNAc-c0 → Phosphate-c0 + H+-c0 + ADP-c0 + UDP-N-acetylmuramoyl-L-alanine-c0  (cytosol)
   Genes: NZ_KI912532_1_1689331_1690701

5. UDP-N-acetylmuramoyl-L-alanine:D-glutamate ligase(ADP-forming), EC 6.3.2.9
   ATP-c0 + D-Glutamate-c0 + UDP-N-acetylmuramoyl-L-alanine-c0 → Phosphate-c0 + H+-c0 + ADP-c0 + UDP-N-acetylmuramoyl-L-alanyl-D-glutamate-c0  (cytosol)
   Genes: NZ_KI912532_1_1685788_1687110

6. UDP-N-acetylmuramoyl-L-alanyl-D-glutamate:(L)-meso-2,6-diaminoheptanedioate gamma-ligase (ADP-forming), EC 6.3.2.13
   ATP-c0 + meso-2,6-Diaminopimelate-c0 + UDP-N-acetylmuramoyl-L-alanyl-D-glutamate-c0 → Phosphate-c0 + H+-c0 + ADP-c0 + UDP-N-acetylmuramoyl-L-alanyl-D-gamma-glutamyl-meso-2-6-diaminopimelate  (cytosol)
   Genes: NZ_KI912532_1_1681895_1683241

7. UDP-N-acetylmuramoyl-L-alanyl-D-glutamyl-meso-2,6-diaminoheptanedioate:D-alanyl-D-alanine ligase(ADP-forming), EC 6.3.2.10
   ATP-c0 + Ala-Ala-c0 + UDP-N-acetylmuramoyl-L-alanyl-D-gamma-glutamyl-meso-2-6-diaminopimelate → Phosphate-c0 + H+-c0 + ADP-c0 + UDP-N-acetylmuramoyl-L-alanyl-D-glutamyl-6-carboxy-L-lysyl-D-alanyl- D-alanine-c0  (cytosol)
   Genes: NZ_KI912532_1_1683355_1684656

8. D-alanine:D-alanine ligase (ADP-forming), EC 6.3.2.4
   ATP-c0 + 2 D-Alanine-c0 → Phosphate-c0 + H+-c0 + ADP-c0 + Ala-Ala-c0  (cytosol)
   Genes: NZ_KI912532_1_1690722_1691612

9. UDP-N-acetylmuramoyl-L-alanyl-D-glutamyl-L-lysine:alanyl-D-alanine ligase (ADP-forming), EC 6.3.2.10
   ATP-c0 + Ala-Ala-c0 + UDP-N-acetylmuramoyl-L-alanyl-D-glutamyl-L-lysine-c0 → Phosphate-c0 + H+-c0 + ADP-c0 + UDP-N-acetylmuramoyl-L-alanyl-D-glutamyl-L-lysyl-D-alanyl-D-alanine-c0  (cytosol)
   Genes: NZ_KI912532_1_1683355_1684656